KBase model GCF_000007005.1: Pantothenate and CoA biosynthesis
Organism: Saccharolobus solfataricus P2
11 reactions and 6 genes.
The model file names no subsystems; reactions are grouped by the subsystem or pathway that their identifiers have in BiGG, VMH, KEGG or MetaCyc, so a group may be only a fragment of its pathway.

1. ATP:pantothenate 4'-phosphotransferase (rxn12510_c0), EC 2.7.1.33
   ATP + PAN <=> ADP + H+ + 4-phosphopantothenate  (cytosol)
   Genes: SSO_RS11650
   KEGG R03018

2. (R)-4'-Phosphopantothenate:L-cysteine ligase (rxn09177_c0), EC 6.3.2.5
   CTP + L-Cysteine + 4-phosphopantothenate => PPi + CMP + 2 H+ + (R)-4'-Phosphopantothenoyl-L-cysteine  (cytosol)
   Genes: coaBC [SSO_RS01040]
   KEGG R04231

3. N-[(R)-4'-Phosphopantothenoyl]-L-cysteine carboxy-lyase (rxn02341_c0), EC 4.1.1.36
   H+ + (R)-4'-Phosphopantothenoyl-L-cysteine => CO2 + Phosphopantetheine  (cytosol)
   Genes: coaBC [SSO_RS01040]
   KEGG R03269

4. [Acyl-carrier-protein] 4'-pantetheine-phosphohydrolase (rxn06022_c0), EC 3.1.4.14
   2 H+ + Phosphopantetheine + apo-ACP => H2O + ACP  (cytosol)
   KEGG R01623

5. ATP:pantetheine-4'-phosphate adenylyltransferase (rxn02175_c0), EC 2.7.7.3
   ATP + Phosphopantetheine => PPi + Dephospho-CoA  (cytosol)
   KEGG R03035

6. ATP:dephospho-CoA 3'-phosphotransferase (rxn00100_c0), EC 2.7.1.24
   ATP + Dephospho-CoA => ADP + CoA + H+  (cytosol)
   Genes: SSO_RS05155
   KEGG R00130

7. (R)-4'-Phosphopantothenate:L-cysteine ligase (rxn12512_c0), EC 6.3.2.5, 6.3.2.51
   ATP + L-Cysteine + 4-phosphopantothenate => PPi + AMP + 2 H+ + (R)-4'-Phosphopantothenoyl-L-cysteine  (cytosol)
   Genes: coaBC [SSO_RS01040]
   KEGG R04230

8. (R)-Pantoate:NADP+ 2-oxidoreductase (rxn01790_c0), EC 1.1.1.169
   NADP + Pantoate <=> NADPH + H+ + 2-Dehydropantoate  (cytosol)
   Genes: ilvC [SSO_RS09450] and ilvC [SSO_RS02920] and ilvC [SSO_RS06475]
   KEGG R02472

9. 5,10-Methylenetetrahydrofolate:3-methyl-2-oxobutanoate hydroxymethyltransferase (rxn00912_c0), EC 2.1.2.11
   H2O + 3-Methyl-2-oxobutanoate + 5-10-Methylenetetrahydrofolate <=> Tetrahydrofolate + 2-Dehydropantoate  (cytosol)
   Genes: panB [SSO_RS11660]
   KEGG R01226

10. 2,3-Dihydroxy-3-methylbutanoate:NADP+ oxidoreductase (isomerizing) (rxn02186_c0), EC 1.1.1.86
   NADPH + H+ + ALCTT <=> NADP + 2,3-Dihydroxy-isovalerate  (cytosol)
   Genes: ilvC [SSO_RS09450] and ilvC [SSO_RS02920] and ilvC [SSO_RS06475]
   KEGG R03051

11. 2,3-Dihydroxy-3-methylbutanoate hydro-lyase (rxn00898_c0), EC 4.2.1.9
   2,3-Dihydroxy-isovalerate => H2O + 3-Methyl-2-oxobutanoate  (cytosol)
   Genes: ilvD [SSO_RS15070]
   KEGG R01209